RNA polymerase - Lactococcus lactis subsp. cremoris UC509.9
KEGG pathway lli03020
Organism: Lactococcus lactis subsp. cremoris UC509.9 (Prokaryotes > Bacteria > Bacilli > Lactococcus)
Genes are placed on KEGG's reference pathway by orthology. The organism may not use every step.
Class: Genetic Information Processing > Transcription

Genes:
rpoB (uc509_1753): DNA-directed RNA polymerase, beta chain [K03043; EC 2.7.7.6]
rpoC (uc509_1752): DNA-directed RNA polymerase, beta prime chain [K03046; EC 2.7.7.6]
rpoA (uc509_2053): DNA-directed RNA polymerase, alpha chain [K03040; EC 2.7.7.6]
rpoZ (uc509_1872): DNA-directed RNA polymerase subunit omega [K03060; EC 2.7.7.6]
rpoE (uc509_0642): DNA-directed RNA polymerase subunit delta [K03048]
